One subsystem of AGORA2 Klebsiella pneumoniae VAKPC269, a genome-scale metabolic model of Klebsiella pneumoniae VAKPC269, version 2.01: 23 reactions and 22 genes.
Reactions are grouped by the subsystem they have in other AGORA2 strains.

reaction | equation | compartment | EC | gene rule | PMID
S-Adenosyl-L-methionine:cytochrome-c-L-lysine N6-methyltransferase | Protein N6,N6-dimethyl-L-lysine + S-Adenosyl-L-methionine ⇌ Protein N6,N6,N6-trimethyl-L-lysine + S-Adenosyl-L-homocysteine | cytoplasm | - | HK43_RS17955 | -
S-Adenosyl-L-methionine:calmodulin-L-lysine N6-methyltransferase | S-Adenosyl-L-methionine + Calmodulin L-lysine ⇌ S-Adenosyl-L-homocysteine + Calmodulin N6-methyl-L-lysine + H+ | cytoplasm | - | HK43_RS17955 | -
S-adenosyl-L-methionine:16-methoxy-2,3-dihydro-3-hydroxytabersonine N-methyltransferase | 16-Methoxy-2,3-dihydro-3-hydroxytabersonine + S-Adenosyl-L-methionine ⇌ S-Adenosyl-L-homocysteine + Deacetoxyvindoline + H+ | cytoplasm | - | HK43_RS16265 or WP_002888841.1 | -
S-Adenosyl-L-methionine:5,7,4-trihydroxyflavone 4-O-methyltransferase | S-Adenosyl-L-methionine + Apigenin ⇌ Acacetin + S-Adenosyl-L-homocysteine + H+ | cytoplasm | - | HK43_RS08730 or WP_016197620.1 | -
2,7-dihydroxy-4-methoxyisoflavanone hydro-lyase | 2,7-Dihydroxy-4-methoxyisoflavanone ⇌ Formononetin + H2O | cytoplasm | - | WP_002894164.1 | -
hydroxycinnamoyl-CoA:anthocyanidin 3,5-diglucoside 5-O-glucoside-6-O-hydroxycinnamoyltransferase | Caffeoyl-CoA + Pelargonidin 3,5-di-beta-D-glucoside ⇌ CoA + H+ + Pelargonidin 3-glucoside 5-caffeoylglucoside | cytoplasm | - | HK43_RS21690 | -
hydroxycinnamoyl-CoA:anthocyanidin 3,5-diglucoside 5-O-glucoside-6-O-hydroxycinnamoyltransferase | Caffeoyl-CoA + Delphinidin 3,5-diglucoside ⇌ CoA + Delphinidin 3-glucoside 5-caffoyl-glucoside + H+ | cytoplasm | - | HK43_RS21690 | -
hydroxycinnamoyl-CoA:anthocyanidin 3,5-diglucoside 5-O-glucoside-6-O-hydroxycinnamoyltransferase | 4-coumaroyl-CoA(4-) + Pelargonidin 3,5-di-beta-D-glucoside ⇌ Pelargonidin 3-O-beta-D-glucoside 5-O-(6-coumaroyl-beta-D-glucoside) + CoA | cytoplasm | - | HK43_RS21690 | -
hydroxycinnamoyl-CoA:anthocyanidin 3,5-diglucoside 5-O-glucoside-6-O-hydroxycinnamoyltransferase | 4-coumaroyl-CoA(4-) + Delphinidin 3,5-diglucoside ⇌ Delphinidin 3-O-beta-D-glucoside 5-O-(6-coumaroyl-beta-D-glucoside) + CoA | cytoplasm | - | HK43_RS21690 | -
hydroxycinnamoyl-CoA:anthocyanidin 3,5-diglucoside 5-O-glucoside-6-O-hydroxycinnamoyltransferase | Caffeoyl-CoA + Cyanin ⇌ Cyanidin 3-glucoside 5-caffeoylglucoside + CoA + H+ | cytoplasm | - | HK43_RS21690 | -
hydroxycinnamoyl-CoA:anthocyanidin 3,5-diglucoside 5-O-glucoside-6-O-hydroxycinnamoyltransferase | 4-coumaroyl-CoA(4-) + Cyanin ⇌ Cyanidin 3-O-beta-D-glucoside 5-O-(6-coumaroyl-beta-D-glucoside) + CoA | cytoplasm | - | HK43_RS21690 | -
2-hydroxy-2,3-dihydrogenistein hydro-lyase (genistein-forming) | 2-Hydroxy-2,3-dihydrogenistein ⇌ Genistein + H2O | cytoplasm | - | WP_002894164.1 | -
Malonyl-CoA:anthranilate N-malonyltransferase | anthranilate + Malonyl-CoA ⇌ CoA + N-Malonylanthranilate | cytoplasm | - | HK43_RS16470 or WP_002889295.1 | -
(R)-mandelate:NAD+ 2-oxidoreductase | NAD+ + (R)-Mandelate ⇌ Benzoylformate + H+ + NADH | cytoplasm | - | WP_004884666.1 or WP_002913227.1 or HK43_RS18975 or WP_002920570.1 or HK43_RS15890 | -
quercetin:oxygen 2,3-oxidoreductase (decyclizing) | O2 + Quercetin ⇌ 2-Protocatechoylphloroglucinolcarboxylate + carbon monoxide | cytoplasm | - | WP_002898931.1 or WP_002920779.1 | -
(R)-(+)-Citronellal:NAD+ Oxidoreductase | H2O + NAD+ + (R)-(+)-Citronellal ⇌ Citronellate + 2 H+ + NADH | cytoplasm | - | WP_004884666.1 or WP_002913227.1 or HK43_RS18975 or WP_002920570.1 or HK43_RS15890 | -
(S)-(-)-Citronellal:NAD+ Oxidoreductase | H2O + NAD+ + (S)-3,7-Dimethyloct-6-enal ⇌ Citronellate + 2 H+ + NADH | cytoplasm | - | WP_002920570.1 or WP_002913227.1 or HK43_RS15890 or HK43_RS18975 or WP_004884666.1 | -
UDPglucose:trans-cinnamate beta-D-glucosyltransferase | trans-Cinnamate + UDPglucose ⇌ trans-Cinnamoyl beta-D-glucoside + UDP | cytoplasm | - | WP_002883321.1 | -
2,7,4-trihydroxyisoflavanone hydro-lyase (daidzein-forming) | 2,7,4-Trihydroxyisoflavanone ⇌ Daidzein + H2O | cytoplasm | - | WP_002894164.1 | -
thiomorpholine-3-carboxylate:NADP+ 5,6-oxidoreductase | NADP+ + Thiomorpholine 3-carboxylate ⇌ 3,4-Dehydrothiomorpholine-3-carboxylate + H+ + NADPH | cytoplasm | - | HK43_RS13865 or WP_002898812.1 | -
thiomorpholine-3-carboxylate:NAD+ 5,6-oxidoreductase | NAD+ + Thiomorpholine 3-carboxylate ⇌ 3,4-Dehydrothiomorpholine-3-carboxylate + H+ + NADH | cytoplasm | - | WP_002898812.1 or HK43_RS13865 | -
violaxanthin-neoxanthin isomerase (epoxide-opening) | Violaxanthin ⇌ Neoxanthin | cytoplasm | - | HK43_RS16045 or HK43_RS16755 or HK43_RS18910 | -
violaxanthin-neoxanthin isomerase (epoxide-opening) | 9-cis-Neoxanthin ⇌ 9-cis-Violaxanthin | cytoplasm | - | HK43_RS16045 or HK43_RS16755 or HK43_RS18910 | -

Subsystem: Flavonoid, isoflavonoid, and polyphenol metabolism